Pentose and glucuronate interconversions in Blautia hansenii (metagenomic species pangenome msp_0171)
Subsystem of Gut microbiome atlas model msp_0171, a genome-scale metabolic model of Blautia hansenii (metagenomic species pangenome msp_0171). It holds 22 reactions.
The model file names no subsystems; reactions are grouped by the subsystem or pathway that their identifiers have in BiGG, VMH, KEGG or MetaCyc, so a group may be only a fragment of its pathway.

- H2O + NADP + 2,5-Dioxopentanoate -> NADPH + 2-Oxoglutarate + 2 H+ in the cytosol. 2,5-dioxopentanoate:NADP+ 5-oxidoreductase (EC 1.2.1.26), no gene assigned.
- UTP + Glucose-1-phosphate <-> PPi + UDP-glucose in the cytosol. UTP:alpha-D-glucose-1-phosphate uridylyltransferase (EC 2.7.7.9), no gene assigned.
- H2O + 2 NAD + UDP-glucose -> 2 NADH + 3 H+ + UDPglucuronate in the cytosol. UDPglucose:NAD+ oxidoreductase (EC 1.1.1.22), no gene assigned.
- NAD + Xylose <-> NADH + H+ + D-Xylonolactone in the cytosol. D-xylose:NAD+ 1-oxidoreductase (EC 1.1.1.175, 1.1.1.121), no gene assigned.
- NADP + Xylose <-> NADPH + H+ + D-Xylonolactone in the cytosol. D-xylose:NADP+ 1-oxidoreductase (EC 1.1.1.179), no gene assigned.
- Xylose <-> D-Lyxulose in the cytosol. D-Xylose ketol-isomerase (EC 5.3.1.5), no gene assigned.
- ATP + D-Lyxulose -> ADP + D-Xylulose5-phosphate in the cytosol. ATP:D-xylulose 5-phosphotransferase (EC 2.7.1.17), no gene assigned.
- L-ribulose-5-phosphate <-> D-Xylulose5-phosphate in the cytosol. L-ribulose-5-phosphate 4-epimerase (EC 5.1.3.4), no gene assigned.
- ATP + D-Ribulose -> ADP + D-Ribulose5-phosphate in the cytosol. ATP:D-ribulose 5-phosphotransferase (EC 2.7.1.16, 2.7.1.47), no gene assigned.
- L-Arabinose <-> L-Ribulose in the cytosol. L-Arabinose ketol-isomerase (EC 5.3.1.4), no gene assigned.
- ATP + L-Ribulose -> ADP + L-ribulose-5-phosphate in the cytosol. ATP:L-ribulose 5-phosphotransferase (EC 2.7.1.16), no gene assigned.
- L-Xylulose 1-phosphate -> Glycerone-phosphate + Glycolaldehyde in the cytosol. L-Xylulose 1-phosphate lactaldehyde-lyase (EC 4.1.2.19), no gene assigned.
- NADPH + H+ + L-Lyxulose -> NADP + Xylitol in the cytosol. Xylitol:NADP+ 4-oxidoreductase (L-xylulose-forming) (EC 1.1.1.10), no gene assigned.
- NAD + D-Mannonate <-> NADH + H+ + D-Fructuronate in the cytosol. D-Mannonate:NAD+ 5-oxidoreductase (EC 1.1.1.57), no gene assigned.
- Glucuronate <-> D-Fructuronate in the cytosol. D-Glucuronate ketol-isomerase (EC 5.3.1.12), no gene assigned.
- 4-(4-Deoxy-alpha-D-gluc-4-enuronosyl)-D-galacturonate -> 2 5-Dehydro-4-deoxy-D-glucuronate in the cytosol. 4-(4-Deoxy-alpha-D-gluc-4-enuronosyl)-D-galacturonate lyase (EC 4.2.2.6), no gene assigned.
- 5-Dehydro-4-deoxy-D-glucuronate <-> 2,5-Diketo-3-deoxy-D-gluconate in the cytosol. 5-Dehydro-4-deoxy-D-glucuronate ketol-isomerase (EC 5.3.1.17), no gene assigned.
- NADH + H+ + 2,5-Diketo-3-deoxy-D-gluconate -> NAD + 2-keto-3-deoxygluconate in the cytosol. 2-Dehydro-3-deoxy-D-gluconate:NAD+ 5-oxidoreductase (EC 1.1.1.125, 1.1.1.127), no gene assigned.
- D-Mannonate -> H2O + 2-keto-3-deoxygluconate in the cytosol. D-mannonate hydro-lyase (EC 4.2.1.8), no gene assigned.
- H2O + Digalacturonate -> 2 D-Galacturonate in the cytosol. rxn05122 (EC 3.2.1.67), no gene assigned.
- D-Galacturonate <-> D-Tagaturonate in the cytosol. D-Galacturonate ketol-isomerase (EC 5.3.1.12), no gene assigned.
- H2O + Glucuronide -> Alcohol + Glucuronate in the cytosol. beta-D-Glucuronoside glucuronosohydrolase (EC 3.2.1.31), no gene assigned.